AGORA2 Blautia torques ERR1203966: Glutathione metabolism
Organism: Blautia torques ERR1203966
4 reactions and 2 genes.

1. Alanyl Aminopeptidase (Cys-Gly), EC 3.4.11.1, 3.4.11.2, 3.4.11.23, 3.4.13.-, 3.4.13.18
   L-cysteinylglycine + H2O → L-cysteine + Glycine  (cytosol)
   Genes: ERR1203966.contigs.RAST.CDS.20 or ERR1203966.contigs.RAST.CDS.287

2. Gamma-Glutamylcysteine Synthetase, EC 6.3.2.2
   ATP + L-cysteine + L-glutamate → ADP + gamma-L-Glutamyl-L-cysteine + H+ + phosphate  (cytosol)

3. Glutathione Synthetase, EC 6.3.2.3
   ATP + gamma-L-Glutamyl-L-cysteine + Glycine → ADP + Reduced glutathione + H+ + phosphate  (cytosol)

4. Gamma-glutamyltransferase, EC 2.3.2.2
   L-cysteinylglycine + L-glutamate → Reduced glutathione + H2O  (cytosol)

Genes: ERR1203966.contigs.RAST.CDS.20, ERR1203966.contigs.RAST.CDS.287